Cardiolipin Biosynthesis CL(18:2(9Z,12Z)/20:4(5Z,8Z,11Z,14Z)/16:0/20:4(5Z,8Z,11Z,14Z)) (SMP0249912)

Organism: Homo sapiens
Category: Metabolic

Summary
Cardiolipin (CL) is an important component of the inner mitochondrial membrane where it constitutes about 20% of the total lipid composition. It is essential for the optimal function of numerous enzymes that are involved in mitochondrial energy metabolism (Wikipedia). Cardiolipin biosynthesis occurs mainly in the mitochondria, but there also exists an alternative synthesis route for CDP-diacylglycerol that takes place in the endoplasmic reticulum. This second route may supplement this pathway. All membrane-localized enzymes are coloured dark green in the image. First, dihydroxyacetone phosphate (or glycerone phosphate) from glycolysis is used by the cytosolic enzyme glycerol-3-phosphate dehydrogenase [NAD(+)] to synthesize sn-glycerol 3-phosphate. Second, the mitochondrial outer membrane enzyme glycerol-3-phosphate acyltransferase esterifies an acyl-group to the sn-1 position of sn-glycerol 3-phosphate to form 1-acyl-sn-glycerol 3-phosphate (lysophosphatidic acid or LPA). Third, the enzyme 1-acyl-sn-glycerol-3-phosphate acyltransferase converts LPA into phosphatidic acid (PA or 1,2-diacyl-sn-glycerol 3-phosphate) by esterifying an acyl-group to the sn-2 position of the glycerol backbone. PA is then transferred to the inner mitochondrial membrane to continue cardiolipin synthesis. Fourth, magnesium-dependent phosphatidate cytidylyltransferase catalyzes the conversion of PA into CDP-diacylglycerol. Fifth, CDP-diacylglycerol--glycerol-3-phosphate 3-phosphatidyltransferase synthesizes phosphatidylglycerophosphate (PGP). Sixth, phosphatidylglycerophosphatase and protein-tyrosine phosphatase dephosphorylates PGP to form phosphatidylglycerol (PG). Last, cardiolipin synthase catalyzes the synthesis of cardiolipin by transferring a phosphatidyl group from a second CDP-diacylglycerol to PG. It requires a divalent metal cation cofactor.

Proteins
Glycerol-3-phosphate dehydrogenase [NAD(+)], cytoplasmic (GPD1, P21695); 1-Acyl-sn-glycerol-3-phosphate acyltransferase epsilon (AGPAT5, Q9NUQ2); Phosphatidate cytidylyltransferase 2 (CDS2, O95674); CDP-diacylglycerol--glycerol-3-phosphate 3-phosphatidyltransferase, mitochondrial (PGS1, Q32NB8); Phosphatidylglycerophosphatase and protein-tyrosine phosphatase 1 (PTPMT1, Q8WUK0); Cardiolipin synthase (CRLS1, Q9UJA2); Glycerol-3-phosphate acyltransferase

Genes in the diagram
GPAM

Metabolites
Arachidonyl-CoA; CDP-DG(16:0/20:4(5Z,8Z,11Z,14Z)); CDP-DG(18:2(9Z,12Z)/20:4(5Z,8Z,11Z,14Z)); Coenzyme A; Cytidine monophosphate; Cytidine triphosphate; Dihydroxyacetone phosphate; Glycerol 3-phosphate; Hydrogen Ion; Linoleoyl-CoA; LysoPA(18:2(9Z,12Z)/0:0); NAD; NADH; PA(18:2(9Z,12Z)/20:4(5Z,8Z,11Z,14Z)); PG(16:0/16:0); PGP(18:2(9Z,12Z)/20:4(5Z,8Z,11Z,14Z)); Phosphate; Pyrophosphate; Water

Reactions among these elements
1. Dihydroxyacetone phosphate + NADH => Glycerol 3-phosphate + NAD; enzyme: Glycerol-3-phosphate dehydrogenase [NAD(+)], cytoplasmic (GPD1)
2. Linoleoyl-CoA + Glycerol 3-phosphate => Coenzyme A + LysoPA(18:2(9Z,12Z)/0:0); enzyme: Glycerol-3-phosphate acyltransferase (GPAM), glycerol-3-phosphate acyltransferase
3. LysoPA(18:2(9Z,12Z)/0:0) + Arachidonyl-CoA => PA(18:2(9Z,12Z)/20:4(5Z,8Z,11Z,14Z)) + Coenzyme A; enzyme: 1-Acyl-sn-glycerol-3-phosphate acyltransferase epsilon (AGPAT5)
4. Cytidine triphosphate + PA(18:2(9Z,12Z)/20:4(5Z,8Z,11Z,14Z)) => Pyrophosphate + CDP-DG(18:2(9Z,12Z)/20:4(5Z,8Z,11Z,14Z)); enzyme: Phosphatidate cytidylyltransferase 2 (CDS2)
5. CDP-DG(18:2(9Z,12Z)/20:4(5Z,8Z,11Z,14Z)) + Glycerol 3-phosphate => PGP(18:2(9Z,12Z)/20:4(5Z,8Z,11Z,14Z)) + Cytidine monophosphate; enzyme: CDP-diacylglycerol--glycerol-3-phosphate 3-phosphatidyltransferase, mitochondrial (PGS1)

References
PMID 16678169, PMID 21173190, PMID 22409430, PMID 18238778, PMID 16460752, PMID 24549054, PMID 7772607, PMID 14702039, PMID 17974005